AGORA2 Lactobacillus crispatus 125 2 CHN: Terpenoid backbone biosynthesis
Organism: Lactobacillus crispatus 125 2 CHN
4 reactions and 2 genes.
Reactions are grouped by the subsystem they have in other AGORA2 strains.

- Glyceraldehyde 3-phosphate + H+ + Pyruvate => CO2 + 1-deoxy-D-xylulose 5-phosphate in the cytoplasm. 1-deoxy-D-xylulose 5-phosphate synthase (EC 4.1.3.37), encoded by 575595.3.1731.peg.
- 2-trans,6-trans,10-trans-geranylgeranyl diphosphate(3-) + Isopentenyl diphosphate => all-trans-Pentaprenyl diphosphate + Diphosphate in the cytoplasm. geranylgeranyltranstransferase (EC 2.5.1.81), encoded by 575595.3.peg.1005.
- Isopentenyl diphosphate + all-trans-Pentaprenyl diphosphate => all-trans-Hexaprenyl diphosphate + Diphosphate in the cytoplasm. trans-pentaprenyltranstransferase (EC 2.5.1.90), encoded by 575595.3.peg.1005.
- all-trans-Hexaprenyl diphosphate + Isopentenyl diphosphate => all-trans-Heptaprenyl diphosphate + Diphosphate in the cytoplasm. trans-hexaprenyltranstransferase (EC 2.5.1.30), encoded by 575595.3.peg.1005.